Pathway: Starch and sucrose metabolism - Dokdonia sp. MED134
KEGG pathway dok00500
Organism: Dokdonia sp. MED134 (Prokaryotes > Bacteria > Bacteroidota > Dokdonia)
Genes are placed on KEGG's reference pathway by orthology. The organism may not use every step.
Class: Metabolism > Carbohydrate metabolism

[Glycogen biosynthesis, glucose-1P => glycogen/starch (module M00854, complete in this genome)]
(1) D-Glucose 1-phosphate => UDP-glucose. Reaction R00289. No gene is listed for this step.
(2) UDP-glucose => Amylose. UDP-glucose + Amylose <=> UDP + Amylose (R00292, EC 2.4.1.11). Catalysed by glycogen synthase: MED134_13641.
(3) From the substrate of step 1: D-Glucose 1-phosphate => ADP-glucose. ATP + D-Glucose 1-phosphate <=> Diphosphate + ADP-glucose (R00948, EC 2.7.7.27). Catalysed by glucose-1-phosphate adenylyltransferase: glgC (MED134_02840).
(4) ADP-glucose => Amylose. ADP-glucose + Amylose <=> ADP + Amylose (R02421, EC 2.4.1.21). Catalysed by starch synthase: glgA1 (MED134_02835), glgA3 (MED134_08076).
(5) Amylose <=> Starch (R02110, EC 2.4.1.18). Catalysed by 1,4-alpha-glucan branching enzyme: glgB (MED134_02845).

[Further reactions]
* D-Glucose 1-phosphate <=> D-Glucose 6-phosphate (R08639, EC 5.4.2.2). Catalysed by phosphoglucomutase: manB (MED134_03849).
* alpha,alpha-Trehalose => D-Glucose. alpha,alpha-Trehalose + H2O <=> 2 D-Glucose (R00010, EC 3.2.1.28). Catalysed by alpha,alpha-trehalase: treA (MED134_11436).
* beta-D-Glucose 1-phosphate <=> D-Glucose 6-phosphate (R11310, EC 5.4.2.6). Catalysed by beta-phosphoglucomutase: MED134_10770.
* D-Glucose 6-phosphate <=> D-Fructose 6-phosphate (R00771, EC 5.3.1.9). Catalysed by glucose-6-phosphate isomerase: pgi (MED134_07801).
* Cellulose => Cellodextrin. Cellulose + H2O <=> Cellulose + Cellodextrin (R11307, EC 3.2.1.4). Catalysed by endoglucanase: MED134_00965.
* Cellodextrin <=> Cellobiose (R11308, EC 3.2.1.4). Catalysed by endoglucanase: MED134_00965.
* Starch <=> Dextrin + Maltose (R02112, EC 3.2.1.1). Catalysed by alpha-amylase: MED134_14176.
* Maltose => D-Glucose. Maltose + H2O <=> 2 D-Glucose (R00028, EC 3.2.1.20). Catalysed by alpha-glucosidase: MED134_02850.
* Maltose => D-Glucose + beta-D-Glucose 1-phosphate. Maltose + Orthophosphate <=> D-Glucose + beta-D-Glucose 1-phosphate (R01555, EC 2.4.1.8). Catalysed by maltose phosphorylase: mapA (MED134_10775).
* Dextrin => D-Glucose. Dextrin + H2O <=> D-Glucose + Dextrin (R01791, EC 3.2.1.10). Catalysed by oligo-1,6-glucosidase: malL (MED134_06429).
* Maltodextrin => Maltose. Maltodextrin + H2O <=> Maltose (R11262, EC 3.2.1.1). Catalysed by alpha-amylase: MED134_14176.
* Sucrose => D-Glucose + D-Fructose. Sucrose + H2O <=> D-Fructose + D-Glucose (R00801, EC 3.2.1.10, 3.2.1.20). Catalysed by oligo-1,6-glucosidase: malL; alpha-glucosidase: MED134_02850.
* D-Fructose => D-Fructose 6-phosphate. ATP + D-Fructose <=> ADP + D-Fructose 6-phosphate (R00760, EC 2.7.1.4). Catalysed by fructokinase: MED134_10750, MED134_11441.
* Isomaltose => D-Glucose. Isomaltose + H2O <=> alpha-D-Glucose + D-Glucose (R01718, EC 3.2.1.10). Catalysed by oligo-1,6-glucosidase: malL.

[Modules complete in this genome]
* Glycogen biosynthesis, glucose-1P => glycogen/starch (M00854)
